Glutathione metabolism - Streptococcus agalactiae COH1
KEGG pathway sagt00480
Organism: Streptococcus agalactiae COH1 (Prokaryotes > Bacteria > Bacilli > Streptococcus)
The steps and any description are KEGG's general ones. This genome's genes are matched to them by orthology.
Class: Metabolism > Metabolism of other amino acids

## Reactions
- L-Glutamate => gamma-L-Glutamyl-L-cysteine. ATP + L-Glutamate + L-Cysteine <=> ADP + Orthophosphate + gamma-L-Glutamyl-L-cysteine (R00894, EC 6.3.2.2). Catalysed by glutamate---cysteine ligase: GBSCOH1_1668.
- NADPH + Glutathione disulfide => NADP+ + Glutathione. 2 Glutathione + NADP+ <=> Glutathione disulfide + NADPH + H+ (R00115, EC 1.8.1.7). Catalysed by glutathione reductase (NADPH): GBSCOH1_1236.
- Cys-Gly => Glycine + L-Cysteine. Cys-Gly + H2O <=> L-Cysteine + Glycine (R00899, EC 3.4.11.2). Catalysed by aminopeptidase N: GBSCOH1_0905.
- R-S-Cysteinylglycine => S-Substituted L-cysteine + Glycine. R-S-Cysteinylglycine + H2O <=> S-Substituted L-cysteine + Glycine (R04951, EC 3.4.11.2). Catalysed by aminopeptidase N: GBSCOH1_0905.
